Cardiolipin Biosynthesis CL(i-15:0/i-17:0/i-21:0/i-24:0) (PW550198)

Organism: Mus musculus
Category: Metabolic
Propagated by homology from PW478306

Summary:
Cardiolipin (CL) is an important component of the inner mitochondrial membrane where it constitutes about 20% of the total lipid composition. It is essential for the optimal function of numerous enzymes that are involved in mitochondrial energy metabolism (Wikipedia). Cardiolipin biosynthesis occurs mainly in the mitochondria, but there also exists an alternative synthesis route for CDP-diacylglycerol that takes place in the endoplasmic reticulum. This second route may supplement this pathway. All membrane-localized enzymes are coloured dark green in the image. First, dihydroxyacetone phosphate (or glycerone phosphate) from glycolysis is used by the cytosolic enzyme glycerol-3-phosphate dehydrogenase [NAD(+)] to synthesize sn-glycerol 3-phosphate. Second, the mitochondrial outer membrane enzyme glycerol-3-phosphate acyltransferase esterifies an acyl-group to the sn-1 position of sn-glycerol 3-phosphate to form 1-acyl-sn-glycerol 3-phosphate (lysophosphatidic acid or LPA). Third, the enzyme 1-acyl-sn-glycerol-3-phosphate acyltransferase converts LPA into phosphatidic acid (PA or 1,2-diacyl-sn-glycerol 3-phosphate) by esterifying an acyl-group to the sn-2 position of the glycerol backbone. PA is then transferred to the inner mitochondrial membrane to continue cardiolipin synthesis. Fourth, magnesium-dependent phosphatidate cytidylyltransferase catalyzes the conversion of PA into CDP-diacylglycerol. Fifth, CDP-diacylglycerol--glycerol-3-phosphate 3-phosphatidyltransferase synthesizes phosphatidylglycerophosphate (PGP). Sixth, phosphatidylglycerophosphatase and protein-tyrosine phosphatase dephosphorylates PGP to form phosphatidylglycerol (PG). Last, cardiolipin synthase catalyzes the synthesis of cardiolipin by transferring a phosphatidyl group from a second CDP-diacylglycerol to PG. It requires a divalent metal cation cofactor.

Reactions among these elements:
1. Dihydroxyacetone phosphate + NADH => Glycerol 3-phosphate + NAD; enzyme: Glycerol-3-phosphate dehydrogenase [NAD(+)], cytoplasmic (Gpd1)
2. Isopentadecanoyl-CoA + Glycerol 3-phosphate => Coenzyme A + LysoPA(i-15:0/0:0); enzyme: Glycerol-3-phosphate acyltransferase

Proteins:
Glycerol-3-phosphate dehydrogenase [NAD(+)], cytoplasmic (Gpd1, P13707); Glycerol-3-phosphate dehydrogenase [NAD(+)], cytoplasmic (Gpd1, Q5DTS5); 1-Acyl-sn-glycerol-3-phosphate acyltransferase epsilon (Agpat5, Q9D1E8); 1-acyl-sn-glycerol-3-phosphate acyltransferase epsilon (Agpat5, Q8CGN6); Phosphatidate cytidylyltransferase 2 (Cds2, Q99L43); Phosphatidate cytidylyltransferase 2 (Cds2, Q6NSU1); CDP-diacylglycerol--glycerol-3-phosphate 3-phosphatidyltransferase, mitochondrial (Pgs1, Q8BHF7); CDP-diacylglycerol--glycerol-3-phosphate 3-phosphatidyltransferase, mitochondrial (Pgs1, Q8R4R7); Phosphatidylglycerophosphatase and protein-tyrosine phosphatase 1 (Ptpmt1, Q66GT5); Phosphatidylglycerophosphatase and protein-tyrosine phosphatase 1 (Ptpmt1, Q9D622); Glycerol-3-phosphate acyltransferase; Cardiolipin synthase

Genes in the diagram:
Gpam, Crls1

Metabolites:
CDP-DG(i-15:0/i-17:0); CDP-DG(i-21:0/i-24:0); Coenzyme A; Cytidine monophosphate; Cytidine triphosphate; Dihydroxyacetone phosphate; Glycerol 3-phosphate; Hydrogen Ion; Isoheptadecanoyl-CoA; Isopentadecanoyl-CoA; LysoPA(i-15:0/0:0); NAD; NADH; PA(i-15:0/i-17:0); PG(16:0/16:0); Phosphate; Pyrophosphate; Water